nvulgaris (SophiaSantos/DesignOptimizationMicrobialCommunities): Transport (part 1 of 2)
Organism: an organism or community that the file does not name
208 reactions.
The model file names no subsystems; reactions are grouped by the subsystem or pathway that their identifiers have in BiGG, VMH, KEGG or MetaCyc, so a group may be only a fragment of its pathway.

1. 1.0L-Leucine(ext)<=>1.0L-Leucine(perip) (TI0000107_EXTMEM__outme)
   leu L L-Leucine [extracellular] ⇌ leu L L-Leucine [periplasmic]

2. 1.0Hydrogensulfide(ext)<=>1.0Hydrogensulfide(perip) (TR0000239_EXTMEM__outme)
   h2s_Hydrogen sulfide_H2S [extracellular] ⇌ h2s_Hydrogen sulfide_H2S [periplasmic]

3. 1.0Hydrogensulfide(cytop)<=>1.0Hydrogensulfide(perip) (TR0000239_CYTMEM__cytmem)
   h2s_Hydrogen sulfide_H2S [CYTOPLASMIC] ⇌ h2s_Hydrogen sulfide_H2S [periplasmic]

4. 1.01-Acyl-sn-glycero-3-phosphocholine(perip)<=>1.01-Acyl-sn-glycero-3-phosphocholine(ext) (TO0002601_EXTMEM__cytmem)
   C04230 1-Acyl-sn-glycero-3-phosphocholine C9H20NO7P(P1C9H16N2O6) [periplasmic] ⇌ C04230 1-Acyl-sn-glycero-3-phosphocholine C9H20NO7P(P1C9H16N2O6) [extracellular]

5. 1.0gamma-L-Glutamyl-L-cysteine(ext)<=>1.0gamma-L-Glutamyl-L-cysteine(perip) (TI3000207_EXTMEM__outme)
   glucys gamma-L-Glutamyl-L-cysteine [extracellular] ⇌ glucys gamma-L-Glutamyl-L-cysteine [periplasmic]

6. 1.0gamma-L-Glutamyl-L-cysteine(perip)=>1.0gamma-L-Glutamyl-L-cysteine(cytop) (TO0000506_CYTMEM__cytmem)
   glucys gamma-L-Glutamyl-L-cysteine [periplasmic] → glucys gamma-L-Glutamyl-L-cysteine [CYTOPLASMIC]

7. 1.0H2O(cytop)+1.0gamma-L-Glutamyl-L-cysteine(cytop)+1.0ATP(cytop)=>1.0gamma-L-Glutamyl-L-cysteine(perip)+1.0ADP(cytop)+1.0Orthophosphate(cytop) (TI3000207_CYTMEM__cytmem)
   glucys gamma-L-Glutamyl-L-cysteine [CYTOPLASMIC] + atp ATP [CYTOPLASMIC] + H2O [CYTOPLASMIC] → glucys gamma-L-Glutamyl-L-cysteine [periplasmic] + adp ADP [CYTOPLASMIC] + pi Orthophosphate [CYTOPLASMIC]

8. 1.0H2O(cytop)+1.0gamma-L-Glutamyl-L-cysteine(perip)+1.0ATP(cytop)=>1.0gamma-L-Glutamyl-L-cysteine(cytop)+1.0ADP(cytop)+1.0Orthophosphate(cytop) (TO3001770_CYTMEM__cytmem)
   glucys gamma-L-Glutamyl-L-cysteine [periplasmic] + atp ATP [CYTOPLASMIC] + H2O [CYTOPLASMIC] → adp ADP [CYTOPLASMIC] + glucys gamma-L-Glutamyl-L-cysteine [CYTOPLASMIC] + pi Orthophosphate [CYTOPLASMIC]

9. 1.0Orthophosphate(cytop)<=>1.0Orthophosphate(perip) (TR0000009_CYTMEM__cytmem)
   pi Orthophosphate [CYTOPLASMIC] ⇌ pi Orthophosphate [periplasmic]

10. 1.0H2O(cytop)+1.0ATP(cytop)+1.0Orthophosphate(perip)=>1.0ADP(cytop)+2.0Orthophosphate(cytop) (TO3000146_CYTMEM__cytmem)
   pi Orthophosphate [periplasmic] + atp ATP [CYTOPLASMIC] + H2O [CYTOPLASMIC] → adp ADP [CYTOPLASMIC] + 2 pi Orthophosphate [CYTOPLASMIC]

11. 1.0Orthophosphate(ext)<=>1.0Orthophosphate(perip) (TI3000009_EXTMEM__cytmem)
   pi Orthophosphate [extracellular] ⇌ pi Orthophosphate [periplasmic]

12. 1.0Orthophosphate(perip)+1.0H+(perip)=>1.0H+(cytop)+1.0Orthophosphate(cytop) (TO1000009_CYTMEM__cytmem)
   pi Orthophosphate [periplasmic] + h H+ [periplasmic] → pi Orthophosphate [CYTOPLASMIC] + h H+ [CYTOPLASMIC]

13. 1.0Orotate(perip)+2.0H+(perip)<=>2.0H+(cytop)+1.0Orotate(cytop) (TR1900028_CYTMEM__cytmem)
   orot Orotate [periplasmic] + 2 h H+ [periplasmic] ⇌ orot Orotate [CYTOPLASMIC] + 2 h H+ [CYTOPLASMIC]

14. 1.0(S)-Malate(perip)+2.0H+(perip)<=>2.0H+(cytop)+1.0(S)-Malate(cytop) (TR1900015_CYTMEM__cytmem)
   mal L (S)-Malate [periplasmic] + 2 h H+ [periplasmic] ⇌ mal L (S)-Malate [CYTOPLASMIC] + 2 h H+ [CYTOPLASMIC]

15. 1.0H+(ext)<=>1.0H+(cytop) (TI0000001_EXTMEM__outme)
   h H+ [extracellular] ⇌ h H+ [CYTOPLASMIC]

16. 1.0Chorismate(perip)+4.0H+(perip)<=>1.0Chorismate(cytop)+4.0H+(cytop) (TR1900034_CYTMEM__cytmem)
   4 h H+ [periplasmic] + chor Chorismate [periplasmic] ⇌ chor Chorismate [CYTOPLASMIC] + 4 h H+ [CYTOPLASMIC]

17. 1.0NADH(cytop)+1.0NADP+(cytop)+1.0H+(perip)<=>1.0NADPH(cytop)+1.0NAD+(cytop)+1.0H+(cytop) (TR6900007_CYTMEM__cytmem)
   nadp NADP+ [CYTOPLASMIC] + h H+ [periplasmic] + nadh NADH [CYTOPLASMIC] ⇌ nadph NADPH [CYTOPLASMIC] + nad NAD+ [CYTOPLASMIC] + h H+ [CYTOPLASMIC]

18. 0.5Oxygen+4Ferrocytochromec+4H+(cytop)=>4Ferricytochromec+H2O+2H+(perip) (R00081_C3__perip)
   0.5 o2 Oxygen [CYTOPLASMIC] + 4 focytcc553_Ferrocytochrome c_C42H44FeN8O8S2R4 [CYTOPLASMIC] + 4 h H+ [CYTOPLASMIC] → 4 ficytC_Ferricytochrome c_C42H44FeN8O8S2R4 [CYTOPLASMIC] + 2 h H+ [periplasmic] + H2O [CYTOPLASMIC]

19. Ubiquinol+2Ferricytochromec+2H+(cytop)=>Ubiquinone+2Ferrocytochromec+4H+(perip) (R02161_C4__cytop)
   C00390 Ubiquinol C14H20O4(C5H8)n [CYTOPLASMIC] + 2 ficytC_Ferricytochrome c_C42H44FeN8O8S2R4 [CYTOPLASMIC] + 2 h H+ [CYTOPLASMIC] → 2 focytcc553_Ferrocytochrome c_C42H44FeN8O8S2R4 [CYTOPLASMIC] + 4 h H+ [periplasmic] + C00399 Ubiquinone C14H18O4(C5H8)n [CYTOPLASMIC]

20. NADH+4H+(cytop)+Ubiquinone<=>NAD++Ubiquinol+3H+(perip) (R07358_C4__cytop)
   nadh NADH [CYTOPLASMIC] + C00399 Ubiquinone C14H18O4(C5H8)n [CYTOPLASMIC] + 4 h H+ [CYTOPLASMIC] ⇌ C00390 Ubiquinol C14H20O4(C5H8)n [CYTOPLASMIC] + 3 h H+ [periplasmic] + nad NAD+ [CYTOPLASMIC]

21. 1.0HCO3-(perip)+1.0H+(perip)=>1.0HCO3-(cytop)+1.0H+(cytop) (TO1000242_CYTMEM__cytmem)
   hco3 HCO3- [periplasmic] + h H+ [periplasmic] → hco3 HCO3- [CYTOPLASMIC] + h H+ [CYTOPLASMIC]

22. 1.0H2O(cytop)+1.0Fe2+(perip)+1.0ATP(cytop)+1.0H+(cytop)=>1.0ADP(cytop)+1.0Orthophosphate(cytop)+1.0H+(perip)+1.0Fe2+(cytop) (TZ3101542_CYTMEM__cytmem)
   fe2 Fe2+ [periplasmic] + atp ATP [CYTOPLASMIC] + H2O [CYTOPLASMIC] + h H+ [CYTOPLASMIC] → adp ADP [CYTOPLASMIC] + fe2 Fe2+ [CYTOPLASMIC] + h H+ [periplasmic] + pi Orthophosphate [CYTOPLASMIC]

23. 1.0Fe2+(cytop)<=>1.0Fe2+(perip) (TR0000021_CYTMEM__cytmem)
   fe2 Fe2+ [CYTOPLASMIC] ⇌ fe2 Fe2+ [periplasmic]

24. 1.0H2O(cytop)+1.0Fe2+(perip)+1.0ATP(cytop)=>1.0ADP(cytop)+1.0Orthophosphate(cytop)+1.0Fe2+(cytop) (TO3000349_CYTMEM__cytmem)
   fe2 Fe2+ [periplasmic] + atp ATP [CYTOPLASMIC] + H2O [CYTOPLASMIC] → adp ADP [CYTOPLASMIC] + fe2 Fe2+ [CYTOPLASMIC] + pi Orthophosphate [CYTOPLASMIC]

25. 1.0H2O(cytop)+1.0ATP(cytop)+1.0Fe2+(cytop)=>1.0Fe2+(perip)+1.0ADP(cytop)+1.0Orthophosphate(cytop) (TI3000040_CYTMEM__cytmem)
   fe2 Fe2+ [CYTOPLASMIC] + atp ATP [CYTOPLASMIC] + H2O [CYTOPLASMIC] → adp ADP [CYTOPLASMIC] + fe2 Fe2+ [periplasmic] + pi Orthophosphate [CYTOPLASMIC]

26. 1.0Fe2+(ext)<=>1.0Fe2+(perip) (TI3000040_EXTMEM__outme)
   fe2 Fe2+ [extracellular] ⇌ fe2 Fe2+ [periplasmic]

27. 1.02-Oxobutanoate(perip)+1.0H+(perip)=>1.02-Oxobutanoate(cytop)+1.0H+(cytop) (TO1000094_CYTMEM__cytmem)
   h H+ [periplasmic] + 2obut 2-Oxobutanoate [periplasmic] → 2obut 2-Oxobutanoate [CYTOPLASMIC] + h H+ [CYTOPLASMIC]

28. 1.0Sulfate(perip)+1.0H+(perip)=>1.0H+(cytop)+1.0Sulfate(cytop) (TO1000048_CYTMEM__cytmem)
   so4 Sulfate [periplasmic] + h H+ [periplasmic] → h H+ [CYTOPLASMIC] + so4 Sulfate [CYTOPLASMIC]

29. 1.0Sulfate(cytop)<=>1.0Sulfate(perip) (TR0000048_CYTMEM__cytmem)
   so4 Sulfate [CYTOPLASMIC] ⇌ so4 Sulfate [periplasmic]

30. 1.0Sulfate(ext)<=>1.0Sulfate(perip) (TR0000048_EXTMEM__outme)
   so4 Sulfate [extracellular] ⇌ so4 Sulfate [periplasmic]

31. 1.0Pyruvate(perip)+1.0H+(perip)=>1.0Pyruvate(cytop)+1.0H+(cytop) (TO1000020_CYTMEM__cytmem)
   h H+ [periplasmic] + pyr Pyruvate [periplasmic] → pyr Pyruvate [CYTOPLASMIC] + h H+ [CYTOPLASMIC]

32. 1.0Orotate(perip)+4.0H+(perip)=>1.0Orotate(cytop)+4.0H+(cytop) (TO1900025_CYTMEM__cytmem)
   orot Orotate [periplasmic] + 4 h H+ [periplasmic] → orot Orotate [CYTOPLASMIC] + 4 h H+ [CYTOPLASMIC]

33. 1.0Fumarate(perip)+4.0H+(perip)=>1.0Fumarate(cytop)+4.0H+(cytop) (TO1900023_CYTMEM__cytmem)
   fum Fumarate [periplasmic] + 4 h H+ [periplasmic] → fum Fumarate [CYTOPLASMIC] + 4 h H+ [CYTOPLASMIC]

34. 1.0Fumarate(perip)<=>1.0Fumarate(ext) (TR1900031_EXTMEM__outme)
   fum Fumarate [periplasmic] ⇌ fum Fumarate [CYTOPLASMIC]

35. 1.0Succinate(perip)+4.0H+(perip)=>4.0H+(cytop)+1.0Succinate(cytop) (TO1900028_CYTMEM__cytmem)
   succ Succinate [periplasmic] + 4 h H+ [periplasmic] → succ Succinate [CYTOPLASMIC] + 4 h H+ [CYTOPLASMIC]

36. 1.0Succinate(perip)<=>1.0Succinate(ext) (TR1900056_EXTMEM__outme)
   succ Succinate [periplasmic] ⇌ succ Succinate [CYTOPLASMIC]

37. 1.03-Methyl-2-oxobutanoicacid(perip)+1.0H+(perip)=>1.03-Methyl-2-oxobutanoicacid(cytop)+1.0H+(cytop) (TO1000123_CYTMEM__cytmem)
   h H+ [periplasmic] + 3mob_3-Methyl-2-oxobutanoic acid_C5H8O3 [periplasmic] → 3mob_3-Methyl-2-oxobutanoic acid_C5H8O3 [CYTOPLASMIC] + h H+ [CYTOPLASMIC]

38. 1.0Folate(perip)+1.0H+(perip)=>1.0Folate(cytop)+1.0H+(cytop) (TO1000393_CYTMEM__cytmem)
   fol Folate [periplasmic] + h H+ [periplasmic] → fol Folate [CYTOPLASMIC] + h H+ [CYTOPLASMIC]

39. 1.0Folate(perip)<=>1.0Folate(ext) (TO1000393_EXTMEM__outme)
   fol Folate [periplasmic] ⇌ fol Folate [CYTOPLASMIC]

40. 1.0(S)-3-Methyl-2-oxopentanoicacid(perip)+1.0H+(perip)=>1.0(S)-3-Methyl-2-oxopentanoicacid(cytop)+1.0H+(cytop) (TO1000508_CYTMEM__cytmem)
   h H+ [periplasmic] + 3mop_(S)-3-Methyl-2-oxopentanoic acid_C6H10O3 [periplasmic] → 3mop_(S)-3-Methyl-2-oxopentanoic acid_C6H10O3 [CYTOPLASMIC] + h H+ [CYTOPLASMIC]

41. 1.04-Methyl-2-oxopentanoate(perip)+1.0H+(perip)=>1.0H+(cytop)+1.04-Methyl-2-oxopentanoate(cytop) (TO1000200_CYTMEM__cytmem)
   4mop 4-Methyl-2-oxopentanoate [periplasmic] + h H+ [periplasmic] → 4mop 4-Methyl-2-oxopentanoate [CYTOPLASMIC] + h H+ [CYTOPLASMIC]

42. 1.0Acetate(cytop)+1.0H+(perip)=>1.0H+(cytop)+1.0Acetate(perip) (TI2000029_CYTMEM__cytmem)
   ac Acetate [CYTOPLASMIC] + h H+ [periplasmic] → ac Acetate [periplasmic] + h H+ [CYTOPLASMIC]

43. 1.0Acetate(ext)<=>1.0Acetate(perip) (TI2000029_EXTMEM__outme)
   ac Acetate [extracellular] ⇌ ac Acetate [periplasmic]

44. 1.0HCO3-(cytop)<=>1.0HCO3-(perip) (TR0000242_CYTMEM__cytmem)
   hco3 HCO3- [CYTOPLASMIC] ⇌ hco3 HCO3- [periplasmic]

45. 1.0S-Adenosyl-L-homocysteine(ext)<=>1.0S-Adenosyl-L-homocysteine(perip) (TI0000019_EXTMEM__outme)
   ahcys S-Adenosyl-L-homocysteine [extracellular] ⇌ ahcys S-Adenosyl-L-homocysteine [periplasmic]

46. 1.03-Deoxy-D-manno-octulosonyl-lipidIV(A)(ext)<=>1.03-Deoxy-D-manno-octulosonyl-lipidIV(A)(perip) (TI0003585_EXTMEM__outme)
   kdolipid4_3-Deoxy-D-manno-octulosonyl-lipid IV(A)_C76H142N2O30P2 [extracellular] ⇌ kdolipid4_3-Deoxy-D-manno-octulosonyl-lipid IV(A)_C76H142N2O30P2 [periplasmic]

47. 1.03-Deoxy-D-manno-octulosonyl-lipidIV(A)(perip)<=>1.03-Deoxy-D-manno-octulosonyl-lipidIV(A)(cytop) (TR0003585_CYTMEM__cytmem)
   kdolipid4_3-Deoxy-D-manno-octulosonyl-lipid IV(A)_C76H142N2O30P2 [periplasmic] ⇌ kdolipid4_3-Deoxy-D-manno-octulosonyl-lipid IV(A)_C76H142N2O30P2 [CYTOPLASMIC]

48. 1.0H2O(cytop)+1.0ATP(cytop)+1.03-Deoxy-D-manno-octulosonyl-lipidIV(A)(cytop)=>1.03-Deoxy-D-manno-octulosonyl-lipidIV(A)(perip)+1.0ADP(cytop)+1.0Orthophosphate(cytop) (TI3000076_CYTMEM__cytmem)
   kdolipid4_3-Deoxy-D-manno-octulosonyl-lipid IV(A)_C76H142N2O30P2 [CYTOPLASMIC] + atp ATP [CYTOPLASMIC] + H2O [CYTOPLASMIC] → kdolipid4_3-Deoxy-D-manno-octulosonyl-lipid IV(A)_C76H142N2O30P2 [periplasmic] + adp ADP [CYTOPLASMIC] + pi Orthophosphate [CYTOPLASMIC]

49. 1.0Phosphatidylcholine(cytop)+1.0H2O(cytop)+1.0ATP(cytop)=>1.0Phosphatidylcholine(perip)+1.0ADP(cytop)+1.0Orthophosphate(cytop) (TI3000278_CYTMEM__cytmem)
   pchol cho Phosphatidylcholine C10H18NO8P(P2C18H32N4O12) [CYTOPLASMIC] + atp ATP [CYTOPLASMIC] + H2O [CYTOPLASMIC] → adp ADP [CYTOPLASMIC] + pchol cho Phosphatidylcholine C10H18NO8P(P2C18H32N4O12) [periplasmic] + pi Orthophosphate [CYTOPLASMIC]

50. 1.0Phosphatidylcholine(ext)<=>1.0Phosphatidylcholine(perip) (TI3000278_EXTMEM__outme)
   pchol cho Phosphatidylcholine C10H18NO8P(P2C18H32N4O12) [extracellular] ⇌ pchol cho Phosphatidylcholine C10H18NO8P(P2C18H32N4O12) [periplasmic]

51. 1.0Di[3-deoxy-D-manno-octulosonyl]-lipidIV(A)(ext)<=>1.0Di[3-deoxy-D-manno-octulosonyl]-lipidIV(A)(perip) (TI0003586_EXTMEM__outme)
   kdo2lipid4_Di[3-deoxy-D-manno-octulosonyl]-lipid IV(A)_C84H154N2O37P2 [extracellular] ⇌ kdo2lipid4_Di[3-deoxy-D-manno-octulosonyl]-lipid IV(A)_C84H154N2O37P2 [periplasmic]

52. 1.0Di[3-deoxy-D-manno-octulosonyl]-lipidIV(A)(perip)<=>1.0Di[3-deoxy-D-manno-octulosonyl]-lipidIV(A)(cytop) (TR0003586_CYTMEM__cytmem)
   kdo2lipid4_Di[3-deoxy-D-manno-octulosonyl]-lipid IV(A)_C84H154N2O37P2 [periplasmic] ⇌ kdo2lipid4_Di[3-deoxy-D-manno-octulosonyl]-lipid IV(A)_C84H154N2O37P2 [CYTOPLASMIC]

53. 1.0H2O(cytop)+1.0ATP(cytop)+1.0Di[3-deoxy-D-manno-octulosonyl]-lipidIV(A)(cytop)=>1.0Di[3-deoxy-D-manno-octulosonyl]-lipidIV(A)(perip)+1.0ADP(cytop)+1.0Orthophosphate(cytop) (TI3000073_CYTMEM__cytmem)
   atp ATP [CYTOPLASMIC] + H2O [CYTOPLASMIC] + kdo2lipid4_Di[3-deoxy-D-manno-octulosonyl]-lipid IV(A)_C84H154N2O37P2 [CYTOPLASMIC] → kdo2lipid4_Di[3-deoxy-D-manno-octulosonyl]-lipid IV(A)_C84H154N2O37P2 [periplasmic] + adp ADP [CYTOPLASMIC] + pi Orthophosphate [CYTOPLASMIC]

54. 1.0ProtoporphyrinogenIX(perip)<=>1.0ProtoporphyrinogenIX(ext) (TO3002167_EXTMEM__outme)
   pppg9_Protoporphyrinogen IX_C34H40N4O4 [periplasmic] ⇌ pppg9_Protoporphyrinogen IX_C34H40N4O4 [extracellular]

55. 1.0Phosphatidylethanolamine(ext)<=>1.0Phosphatidylethanolamine(perip) (TI3000282_EXTMEM__outme)
   pe hs Phosphatidylethanolamine C7H12NO8P(P2C18H32N4O12) [extracellular] ⇌ pe hs Phosphatidylethanolamine C7H12NO8P(P2C18H32N4O12) [periplasmic]

56. 1.03-Methyl-2-oxobutanoicacid(perip)<=>1.03-Methyl-2-oxobutanoicacid(ext) (TO1000123_EXTMEM__outme)
   3mob_3-Methyl-2-oxobutanoic acid_C5H8O3 [periplasmic] ⇌ 3mob_3-Methyl-2-oxobutanoic acid_C5H8O3 [extracellular]

57. 1.01-(5\'-Phosphoribosyl)-5-formamido-4-imidazolecarboxamide(perip)<=>1.01-(5\'-Phosphoribosyl)-5-formamido-4-imidazolecarboxamide(cytop) (TR0002884_CYTMEM__cytmem)
   fprica 1-(5-Phosphoribosyl)-5-formamido-4-imidazolecarboxamide [periplasmic] ⇌ fprica 1-(5-Phosphoribosyl)-5-formamido-4-imidazolecarboxamide [CYTOPLASMIC]

58. 1.0Oxygen(ext)<=>1.0Oxygen(cytop) (TR0000007_EXTMEM__outme)
   o2 Oxygen [extracellular] ⇌ o2 Oxygen [CYTOPLASMIC]

59. 1.0L-Lysine(cytop)<=>1.0L-Lysine(perip) (TI0000039_EXTMEM__outme)
   lys L L-Lysine [extracellular] ⇌ lys L L-Lysine [periplasmic]

60. 1.0H2O(cytop)+1.0ATP(cytop)+1.0L-Lysine(perip)=>1.0ADP(cytop)+1.0Orthophosphate(cytop)+1.0L-Lysine(cytop) (TO3001086_CYTMEM__cytmem)
   lys L L-Lysine [periplasmic] + atp ATP [CYTOPLASMIC] + H2O [CYTOPLASMIC] → lys L L-Lysine [CYTOPLASMIC] + adp ADP [CYTOPLASMIC] + pi Orthophosphate [CYTOPLASMIC]

61. 1.0L-Lysine(cytop)=>1.0L-Lysine(perip) (TI0000039_CYTMEM__cytmem)
   lys L L-Lysine [CYTOPLASMIC] → lys L L-Lysine [periplasmic]

62. 1.0L-Threonine(ext)<=>1.0L-Threonine(perip) (TI0000161_EXTMEM__outme)
   thr L L-Threonine [extracellular] ⇌ thr L L-Threonine [periplasmic]

63. 1.0H2O(cytop)+1.0ATP(cytop)+1.0L-Threonine(perip)=>1.0L-Threonine(cytop)+1.0ADP(cytop)+1.0Orthophosphate(cytop) (TO3001097_CYTMEM__cytmem)
   thr L L-Threonine [periplasmic] + atp ATP [CYTOPLASMIC] + H2O [CYTOPLASMIC] → adp ADP [CYTOPLASMIC] + thr L L-Threonine [CYTOPLASMIC] + pi Orthophosphate [CYTOPLASMIC]

64. 1.0L-Threonine(cytop)=>1.0L-Threonine(perip) (TI0000161_CYTMEM__cytmem)
   thr L L-Threonine [CYTOPLASMIC] → thr L L-Threonine [periplasmic]

65. 1.0(S)-3-Methyl-2-oxopentanoicacid(perip)<=>1.0(S)-3-Methyl-2-oxopentanoicacid(ext) (TO1000508_EXTMEM__outme)
   3mop_(S)-3-Methyl-2-oxopentanoic acid_C6H10O3 [periplasmic] ⇌ 3mop_(S)-3-Methyl-2-oxopentanoic acid_C6H10O3 [extracellular]

66. 1.0beta-Alanine(cytop)=>1.0beta-Alanine(perip) (TI0000085_CYTMEM__cytmem)
   ala B beta-Alanine [CYTOPLASMIC] → ala B beta-Alanine [periplasmic]

67. 1.0beta-Alanine(ext)<=>1.0beta-Alanine(perip) (TI0000085_EXTMEM__outme)
   ala B beta-Alanine [extracellular] ⇌ ala B beta-Alanine [periplasmic]

68. 1.0Chorismate(perip)<=>1.0Chorismate(ext) (TR1900034_EXTMEM__outme)
   chor Chorismate [periplasmic] ⇌ chor Chorismate [extracellular]

69. 1.0Amylose(perip)<=>1.0Amylose(cytop) (TR0011735_CYTMEM__cytmem)
   C00718 Amylose (C6H10O5)n [periplasmic] ⇌ C00718 Amylose (C6H10O5)n [CYTOPLASMIC]

70. 1.0S-Adenosyl-L-methionine(ext)<=>1.0S-Adenosyl-L-methionine(perip) (TI0000017_EXTMEM__outme)
   amet S-Adenosyl-L-methionine [extracellular] ⇌ amet S-Adenosyl-L-methionine [periplasmic]

71. 1.01-Acyl-sn-glycero-3-phosphoethanolamine(perip)<=>1.01-Acyl-sn-glycero-3-phosphoethanolamine(ext) (TO0015316_EXTMEM__outme)
   C04438 1-Acyl-sn-glycero-3-phosphoethanolamine C6H13NO7P(P1C9H16N2O6) [periplasmic] ⇌ C04438 1-Acyl-sn-glycero-3-phosphoethanolamine C6H13NO7P(P1C9H16N2O6) [extracellular]

72. 1.0H2O(cytop)+1.0ATP(cytop)+1.0UroporphyrinogenIII(perip)=>1.0ADP(cytop)+1.0UroporphyrinogenIII(cytop)+1.0Orthophosphate(cytop) (TO3002150_CYTMEM__cytmem)
   uppg3_Uroporphyrinogen III_C40H44N4O16 [periplasmic] + atp ATP [CYTOPLASMIC] + H2O [CYTOPLASMIC] → adp ADP [CYTOPLASMIC] + pi Orthophosphate [CYTOPLASMIC] + uppg3_Uroporphyrinogen III_C40H44N4O16 [CYTOPLASMIC]

73. 1.01-Acyl-sn-glycero-3-phosphocholine(perip)=>1.01-Acyl-sn-glycero-3-phosphocholine(cytop) (TO0002601_CYTMEM__cytmem)
   C04230 1-Acyl-sn-glycero-3-phosphocholine C9H20NO7P(P1C9H16N2O6) [periplasmic] → C04230 1-Acyl-sn-glycero-3-phosphocholine C9H20NO7P(P1C9H16N2O6) [CYTOPLASMIC]

74. 1.02-Oxobutanoate(perip)<=>1.02-Oxobutanoate(ext) (TO1000094_EXTMEM__outme)
   2obut 2-Oxobutanoate [periplasmic] ⇌ 2obut 2-Oxobutanoate [extracellular]

75. 1.0L-Aspartate4-semialdehyde(cytop)=>1.0L-Aspartate4-semialdehyde(perip) (TI0000346_CYTMEM__cytmem)
   aspsa_L-Aspartate 4-semialdehyde_C4H7NO3 [CYTOPLASMIC] → aspsa_L-Aspartate 4-semialdehyde_C4H7NO3 [periplasmic]

76. 1.0L-Aspartate4-semialdehyde(ext)<=>1.0L-Aspartate4-semialdehyde(perip) (TI0000346_EXTMEM__outme)
   aspsa_L-Aspartate 4-semialdehyde_C4H7NO3 [extracellular] ⇌ aspsa_L-Aspartate 4-semialdehyde_C4H7NO3 [periplasmic]

77. 1.0Pyruvate(perip)<=>1.0Pyruvate(ext) (TO1000020_EXTMEM__outme)
   pyr Pyruvate [periplasmic] ⇌ pyr Pyruvate [extracellular]

78. 1.0H2O(cytop)+1.0Betaine(perip)+1.0ATP(cytop)=>1.0Betaine(cytop)+1.0ADP(cytop)+1.0Orthophosphate(cytop) (TO3000338_CYTMEM__cytmem)
   glyb Betaine [periplasmic] + atp ATP [CYTOPLASMIC] + H2O [CYTOPLASMIC] → glyb Betaine [CYTOPLASMIC] + adp ADP [CYTOPLASMIC] + pi Orthophosphate [CYTOPLASMIC]

79. 1.05-(5-Phospho-D-ribosylaminoformimino)-1-(5-phosphoribosyl)-imidazole-4-carboxamide(perip)<=>1.05-(5-Phospho-D-ribosylaminoformimino)-1-(5-phosphoribosyl)-imidazole-4-carboxamide(cytop) (TR0002979_CYTMEM__cytmem)
   prfp 5-(5-Phospho-D-ribosylaminoformimino)-1-(5-phosphoribosyl)-imidazole-4-carboxamide [periplasmic] ⇌ prfp 5-(5-Phospho-D-ribosylaminoformimino)-1-(5-phosphoribosyl)-imidazole-4-carboxamide [CYTOPLASMIC]

80. 1.01-Acyl-sn-glycero-3-phosphoethanolamine(perip)=>1.01-Acyl-sn-glycero-3-phosphoethanolamine(cytop) (TO0015316_CYTMEM__cytmem)
   C04438 1-Acyl-sn-glycero-3-phosphoethanolamine C6H13NO7P(P1C9H16N2O6) [periplasmic] → C04438 1-Acyl-sn-glycero-3-phosphoethanolamine C6H13NO7P(P1C9H16N2O6) [CYTOPLASMIC]

81. 1.0Urea(perip)<=>1.0Urea(cytop) (TR0000073_CYTMEM__cytmem)
   urea Urea [periplasmic] ⇌ urea Urea [CYTOPLASMIC]

82. 1.0L-Ornithine(cytop)=>1.0L-Ornithine(perip) (TI0000064_CYTMEM__cytmem)
   orn L-Ornithine [CYTOPLASMIC] → orn L-Ornithine [periplasmic]

83. 1.0L-Ornithine(ext)<=>1.0L-Ornithine(perip) (TI0000064_EXTMEM__outme)
   orn L-Ornithine [extracellular] ⇌ orn L-Ornithine [periplasmic]

84. 1.0(S)-Malate(perip)<=>1.0(S)-Malate(ext) (TR1900064_EXTMEM__outme)
   mal L (S)-Malate [periplasmic] ⇌ mal L (S)-Malate [extracellular]

85. 1.0H2O(cytop)+1.0ATP(cytop)+1.0D-Alanyl-D-alanine(cytop)=>1.0ADP(cytop)+1.0Orthophosphate(cytop)+1.0D-Alanyl-D-alanine(perip) (TI3000267_CYTMEM__cytmem)
   atp ATP [CYTOPLASMIC] + H2O [CYTOPLASMIC] + alaala D-Alanyl-D-alanine [CYTOPLASMIC] → alaala D-Alanyl-D-alanine [periplasmic] + adp ADP [CYTOPLASMIC] + pi Orthophosphate [CYTOPLASMIC]

86. 1.0D-Alanyl-D-alanine(ext)<=>1.0D-Alanyl-D-alanine(perip) (TI3000267_EXTMEM__outme)
   alaala D-Alanyl-D-alanine [extracellular] ⇌ alaala D-Alanyl-D-alanine [periplasmic]

87. 1.0L-Methionine(ext)<=>1.0L-Methionine(perip) (TI0000060_EXTMEM__outme)
   met L L-Methionine [extracellular] ⇌ met L L-Methionine [periplasmic]

88. 1.0L-Methionine(perip)+1.0H2O(cytop)+1.0ATP(cytop)=>1.0ADP(cytop)+1.0Orthophosphate(cytop)+1.0L-Methionine(cytop) (TO3000768_CYTMEM__cytmem)
   met L L-Methionine [periplasmic] + atp ATP [CYTOPLASMIC] + H2O [CYTOPLASMIC] → met L L-Methionine [CYTOPLASMIC] + adp ADP [CYTOPLASMIC] + pi Orthophosphate [CYTOPLASMIC]

89. 1.0L-Methionine(cytop)=>1.0L-Methionine(perip) (TI0000060_CYTMEM__cytmem)
   met L L-Methionine [CYTOPLASMIC] → met L L-Methionine [periplasmic]

90. 1.0H2O(cytop)+1.0ATP(cytop)+1.0Protoporphyrin(perip)=>1.0ADP(cytop)+1.0Protoporphyrin(cytop)+1.0Orthophosphate(cytop) (TO3002162_CYTMEM__cytmem)
   ppp9 Protoporphyrin [periplasmic] + atp ATP [CYTOPLASMIC] + H2O [CYTOPLASMIC] → adp ADP [CYTOPLASMIC] + ppp9 Protoporphyrin [CYTOPLASMIC] + pi Orthophosphate [CYTOPLASMIC]

91. 1.05-(5-Phospho-D-ribosylaminoformimino)-1-(5-phosphoribosyl)-imidazole-4-carboxamide(perip)<=>1.05-(5-Phospho-D-ribosylaminoformimino)-1-(5-phosphoribosyl)-imidazole-4-carboxamide(ext) (TR0002979_EXTMEM__outme)
   prfp 5-(5-Phospho-D-ribosylaminoformimino)-1-(5-phosphoribosyl)-imidazole-4-carboxamide [periplasmic] ⇌ prfp 5-(5-Phospho-D-ribosylaminoformimino)-1-(5-phosphoribosyl)-imidazole-4-carboxamide [extracellular]

92. 1.0Heme(ext)<=>1.0Heme(perip) (TI3000141_EXTMEM__outme)
   pheme Heme [extracellular] ⇌ pheme Heme [periplasmic]

93. 1.0H2O(cytop)+1.0ATP(cytop)+1.0Heme(perip)=>1.0Heme(cytop)+1.0ADP(cytop)+1.0Orthophosphate(cytop) (TO3000773_CYTMEM__cytmem)
   pheme Heme [periplasmic] + atp ATP [CYTOPLASMIC] + H2O [CYTOPLASMIC] → pheme Heme [CYTOPLASMIC] + adp ADP [CYTOPLASMIC] + pi Orthophosphate [CYTOPLASMIC]

94. 1.0H2O(cytop)+1.0ATP(cytop)+1.0Heme(cytop)=>1.0Heme(perip)+1.0ADP(cytop)+1.0Orthophosphate(cytop) (TI3000141_CYTMEM__cytmem)
   pheme Heme [CYTOPLASMIC] + atp ATP [CYTOPLASMIC] + H2O [CYTOPLASMIC] → adp ADP [CYTOPLASMIC] + pheme Heme [periplasmic] + pi Orthophosphate [CYTOPLASMIC]

95. 1.0L-Valine(cytop)=>1.0L-Valine(perip) (TI0000156_CYTMEM__cytmem)
   val L L-Valine [CYTOPLASMIC] → val L L-Valine [periplasmic]

96. 1.0L-Valine(ext)<=>1.0L-Valine(perip) (TI0000156_EXTMEM__outme)
   val L L-Valine [extracellular] ⇌ val L L-Valine [periplasmic]

97. 1.0L-Phenylalanine(cytop)=>1.0L-Phenylalanine(perip) (TI0000066_CYTMEM__cytmem)
   phe L L-Phenylalanine [CYTOPLASMIC] → phe L L-Phenylalanine [periplasmic]

98. 1.0L-Phenylalanine(ext)<=>1.0L-Phenylalanine(perip) (TI0000066_EXTMEM__outme)
   phe L L-Phenylalanine [extracellular] ⇌ phe L L-Phenylalanine [periplasmic]

99. 1.0Triphosphate(cytop)<=>1.0Triphosphate(perip) (TR0000421_CYTMEM__cytmem)
   pppi Triphosphate [CYTOPLASMIC] ⇌ pppi Triphosphate [periplasmic]

100. 1.0Triphosphate(ext)<=>1.0Triphosphate(perip) (TR0000421_EXTMEM__outme)
   pppi Triphosphate [extracellular] ⇌ pppi Triphosphate [periplasmic]

101. 1.04-Phospho-L-aspartate(cytop)=>1.04-Phospho-L-aspartate(perip) (TI0001977_CYTMEM__cytmem)
   4pasp 4-Phospho-L-aspartate [CYTOPLASMIC] → 4pasp 4-Phospho-L-aspartate [periplasmic]